566551.12 (emmamglass/ProbioticsAndWomensHealth): One carbon pool by folate
Organism: Cedecea davisae DSM 4568
14 reactions and 17 genes.
The model file names no subsystems; reactions are grouped by the subsystem or pathway that their identifiers have in BiGG, VMH, KEGG or MetaCyc, so a group may be only a fragment of its pathway.
Identifiers like lpil:LIP_0154 are KEGG genes, often of other species, which seem to stand in for this genome's matching genes.

1. 5-Formyltetrahydrofolate Cyclo-Ligase, EC 6.3.3.2
   5-Formyltetrahydrofolate + ATP -> 5-10-Methenyltetrahydrofolate + ADP + Phosphate  (cytosol)
   Genes: lpil:LIP_0154 or kmi:VW41_19970 or thef:E1B22_06155

2. N2-Formyl-N1-(5-phospho-D-ribosyl)glycinamide formyltransferase, EC 2.1.2.2
   2 H+ + Tetrahydrofolate + N-Formyl-GAR <-> GAR + H2O + 5-10-Methenyltetrahydrofolate  (cytosol)
   Genes: cem:LH23_19280 or clap:NCTC11466_01022

3. Methenyltetrahydrofolate Cyclohydrolase, EC 3.5.4.9
   H+ + 10-Formyltetrahydrofolate <-> H2O + 5-10-Methenyltetrahydrofolate  (cytosol)
   Genes: cnt:JT31_07035

4. Methylenetetrahydrofolate Dehydrogenase (Nadp+), EC 1.5.1.5
   NADPH + 5-10-Methenyltetrahydrofolate <-> NADP + 5-10-Methylenetetrahydrofolate  (cytosol)
   Genes: cnt:JT31_07035

5. 5-Methyltetrahydrofolate:Nad+ Oxidoreductase, EC 1.5.1.20
   NADH + H+ + 5-10-Methylenetetrahydrofolate <-> 5-Methyltetrahydrofolate + NAD  (cytosol)
   Genes: bbar:RHAL1_02630 or kox:KOX_07330

6. 5,10-methylenetetrahydrofolate reductase (FADH)-(NADP), EC 1.5.1.20
   NADPH + H+ + 5-10-Methylenetetrahydrofolate <-> NADP + 5-Methyltetrahydrofolate  (cytosol)
   Genes: bbar:RHAL1_02630 or kox:KOX_07330

7. RXN-6321, EC 2.1.2.10
   H+ + 5-Formyltetrahydrofolate -> H2O + 5-10-Methenyltetrahydrofolate  (cytosol)
   Genes: cnt:JT31_16025 or bsed:DN745_17140

8. 10-Formyltetrahydrofolate:L-methionyl-tRNA N-formyltransferase, EC 2.1.2.9
   L-Methionyl-tRNA + 10-Formyltetrahydrofolate <-> N-Formylmethionyl-tRNA + H+ + Tetrahydrofolate  (cytosol)
   Genes: para:BTO02_28405 or eat:EAT1b_2867 or cnt:JT31_14370

9. 5,6,7,8-Tetrahydrofolate:NAD+ oxidoreductase, EC 1.5.1.3
   Dihydrofolate + NADH + H+ <-> NAD + Tetrahydrofolate  (cytosol)
   Genes: cnt:JT31_02970 or cnt:JT31_08965 or dat:HRM2_08780 or this:HZT40_08735

10. 5,6,7,8-tetrahydrofolate:NADP+ oxidoreductase, EC 1.5.1.3
   NADP + Tetrahydrofolate <-> NADPH + H+ + Dihydrofolate  (cytosol)
   Genes: cnt:JT31_02970 or cnt:JT31_08965 or dat:HRM2_08780 or this:HZT40_08735

11. Dihydrofolate:NAD+ oxidoreductase, EC 1.5.1.3
   NAD + Dihydrofolate <-> NADH + H+ + Folate  (cytosol)
   Genes: cnt:JT31_08965 or dat:HRM2_08780 or this:HZT40_08735

12. 5,6,7,8-Tetrahydrofolate:Nadp+ Oxidoreductase, EC 1.5.1.3
   Folate + 2 NADPH + 2 H+ <-> 2 NADP + Tetrahydrofolate  (cytosol)
   Genes: cnt:JT31_08965 or dat:HRM2_08780 or this:HZT40_08735

13. 5,6,7,8-Tetrahydrofolate:NAD+ oxidoreductase, EC 1.5.1.3
   2 NAD + Tetrahydrofolate <-> 2 NADH + 2 H+ + Folate  (cytosol)
   Genes: cnt:JT31_08965 or dat:HRM2_08780 or this:HZT40_08735

14. Dihydrofolate:NADP+ oxidoreductase, EC 1.5.1.3
   NADP + Dihydrofolate <-> NADPH + H+ + Folate  (cytosol)
   Genes: cnt:JT31_08965 or dat:HRM2_08780 or this:HZT40_08735

Genes: lpil:LIP_0154, kmi:VW41_19970, thef:E1B22_06155, cem:LH23_19280, clap:NCTC11466_01022, cnt:JT31_16025, bsed:DN745_17140, cnt:JT31_02970, cnt:JT31_08965, dat:HRM2_08780, this:HZT40_08735, cnt:JT31_07035, para:BTO02_28405, eat:EAT1b_2867, cnt:JT31_14370, bbar:RHAL1_02630, kox:KOX_07330